Cell Envelope Biosynthesis in an organism or community that the file does not name
Subsystem of 161_or_mb1_mdr_rdr_dp_mb2_lib_bz_fix (JorgeAEP/JorgeEspejel_MasterThesis), a genome-scale metabolic model of an organism or community that the file does not name. It holds 42 reactions and 39 genes.
The model file names no subsystems; reactions are grouped by the subsystem or pathway that their identifiers have in BiGG, VMH, KEGG or MetaCyc, so a group may be only a fragment of its pathway.

1. 3-hydroxyacyl-[acyl-carrier-protein] dehydratase (n-C14:0), EC 2.3.1.-, 2.3.1.85, 2.3.1.86, 4.2.1.59, 4.2.1.61
   (R)-3-Hydroxytetradecanoyl-[acyl-carrier protein] => H2O + Trans-Tetradec-2-enoyl-[acyl-carrier protein]  (cytosol)
   Genes: JKJGDJ_04960

2. Enoyl-[acyl-carrier-protein] reductase (NADH) (n-C14:0), EC 2.3.1.-
   H+ + NADH + Trans-Tetradec-2-enoyl-[acyl-carrier protein] => Myristoyl-ACP (n-C14:0ACP) + NAD+  (cytosol)
   Genes: JKJGDJ_03170 or JKJGDJ_05299

3. Enoyl-[acyl-carrier-protein] reductase (NADPH) (n-C14:0), EC 2.3.1.86
   H+ + NADPH + Trans-Tetradec-2-enoyl-[acyl-carrier protein] => Myristoyl-ACP (n-C14:0ACP) + NADP+  (cytosol)
   Genes: JKJGDJ_03170 or JKJGDJ_05299

4. 3-oxoacyl-[acyl-carrier-protein] reductase (n-C4:0), EC 1.1.1.100
   Acetoacetyl-ACP + H+ + NADPH <=> (3R)-3-Hydroxyacyl-[acyl-carrier protein] + NADP+  (cytosol)
   Genes: JKJGDJ_01851 or JKJGDJ_02290 or JKJGDJ_05422

5. 3-hydroxyacyl-[acyl-carrier-protein] dehydratase (n-C4:0), EC 4.2.1.58
   (3R)-3-Hydroxyacyl-[acyl-carrier protein] => But-2-enoyl-[acyl-carrier protein] + H2O  (cytosol)
   Genes: JKJGDJ_04960

6. Acyl-[acyl-carrier-protein] synthetase  (n-C18:1)
   Acyl carrier protein + ATP + Octadecenoate (n-C18:1) => AMP + Cis-octadec-11-enoyl-[acyl-carrier protein] (n-C18:1) + Diphosphate  (cytosol)
   Genes: JKJGDJ_02209 or JKJGDJ_02289

7. D-alanine-D-alanine ligase (reversible), EC 6.3.2.4
   2 D-Alanine + ATP <=> ADP + D-Alanyl-D-alanine + H+ + Phosphate  (cytosol)
   Genes: JKJGDJ_02120

8. UDP-N-acetylmuramoyl-L-alanyl-D-glutamyl-meso-2,6-diaminopimeloyl-D-alanyl-D-alanine synthetase, EC 6.3.2.10
   D-Alanyl-D-alanine + ATP + UDP-N-acetylmuramoyl-L-alanyl-D-gamma-glutamyl-meso-2,6-diaminopimelate => ADP + H+ + Phosphate + UDP-N-acetylmuramoyl-L-alanyl-D-glutamyl-meso-2,6-diaminopimeloyl-D-alanyl-D-alanine  (cytosol)
   Genes: JKJGDJ_02126

9. Phospho-N-acetylmuramoyl-pentapeptide-transferase (meso-2,6-diaminopimelate), EC 2.7.8.13
   Undecaprenyl phosphate + UDP-N-acetylmuramoyl-L-alanyl-D-glutamyl-meso-2,6-diaminopimeloyl-D-alanyl-D-alanine => Undecaprenyl-diphospho-N-acetylmuramoyl-L-alanyl-D-glutamyl-meso-2,6-diaminopimeloyl-D-alanyl-D-alanine + UMP  (cytosol)
   Genes: JKJGDJ_02125

10. UDP-N-acetylglucosamine-N-acetylmuramyl-(pentapeptide)pyrophosphoryl-undecaprenol N-acetylglucosamine transferase, EC 2.4.1.227
   UDP-N-acetyl-D-glucosamine + Undecaprenyl-diphospho-N-acetylmuramoyl-L-alanyl-D-glutamyl-meso-2,6-diaminopimeloyl-D-alanyl-D-alanine => H+ + Undecaprenyl-diphospho-N-acetylmuramoyl-(N-acetylglucosamine)-L-ala-D-glu-meso-2,6-diaminopimeloyl-D-ala-D-ala + UDP  (cytosol)
   Genes: JKJGDJ_02122

11. Ethanolamine ammonia-lyase, EC 4.3.1.7
   Ethanolamine => Acetaldehyde + Ammonium  (cytosol)
   Genes: JKJGDJ_00104 or (JKJGDJ_00103 and JKJGDJ_00104)

12. Fatty-acid-CoA ligase (decanoate transport via vectoral Co-A coupling)
   ATP [cytosol] + CoA [cytosol] + Decanoate (n-C10:0) [periplasm] + H+ [periplasm] => AMP [cytosol] + Decanoyl-CoA (n-C10:0CoA) [cytosol] + H+ [cytosol] + Diphosphate [cytosol]
   Genes: JKJGDJ_00393 or JKJGDJ_01960 or JKJGDJ_03474

13. Fatty-acid-CoA ligase (dodecanoate transport via vectoral Co-A coupling)
   ATP [cytosol] + CoA [cytosol] + Dodecanoate (n-C12:0) [periplasm] + H+ [periplasm] => AMP [cytosol] + Dodecanoyl-CoA (n-C12:0CoA) [cytosol] + H+ [cytosol] + Diphosphate [cytosol]
   Genes: JKJGDJ_00393 or JKJGDJ_01960 or JKJGDJ_03474

14. Fatty-acid-CoA ligase (tetradecanoate transport via vectoral Co-A coupling)
   ATP [cytosol] + CoA [cytosol] + H+ [periplasm] + Tetradecanoate (n-C14:0) [periplasm] => AMP [cytosol] + H+ [cytosol] + Diphosphate [cytosol] + Tetradecanoyl-CoA (n-C14:0CoA) [cytosol]
   Genes: JKJGDJ_00393 or JKJGDJ_01960 or JKJGDJ_03474

15. Fatty-acid-CoA thioesterase (tetradecanoate), EC 3.1.2.2
   H2O + Tetradecanoyl-CoA (n-C14:0CoA) => CoA + H+ + Tetradecanoate (n-C14:0)  (cytosol)
   Genes: JKJGDJ_04317

16. Acyl-[acyl-carrier-protein] synthetase (n-C14:0), EC 6.2.1.20
   Acyl carrier protein + ATP + Tetradecanoate (n-C14:0) => AMP + Myristoyl-ACP (n-C14:0ACP) + Diphosphate  (cytosol)
   Genes: JKJGDJ_02209 or JKJGDJ_02289

17. Fatty-acid-CoA ligase (tetradecenoate transport via vectoral Co-A coupling)
   ATP [cytosol] + CoA [cytosol] + H+ [periplasm] + Tetradecenoate (n-C14:1) [periplasm] => AMP [cytosol] + H+ [cytosol] + Diphosphate [cytosol] + Tetradecenoyl-CoA (n-C14:1CoA) [cytosol]
   Genes: JKJGDJ_00393 or JKJGDJ_01960 or JKJGDJ_03474

18. Fatty-acid-CoA thioesterase (tetradecenoate)
   H2O + Tetradecenoyl-CoA (n-C14:1CoA) => CoA + H+ + Tetradecenoate (n-C14:1)  (cytosol)

19. Fatty-acid-CoA ligase (hexadecanoate transport via vectoral Co-A coupling)
   ATP [cytosol] + CoA [cytosol] + H+ [periplasm] + Hexadecanoate (n-C16:0) [periplasm] => AMP [cytosol] + H+ [cytosol] + Palmitoyl-CoA (n-C16:0CoA) [cytosol] + Diphosphate [cytosol]
   Genes: JKJGDJ_00393 or JKJGDJ_01960 or JKJGDJ_03474

20. Fatty-acid-CoA thioesterase (hexadecanoate), EC 3.1.2.2, 3.1.2.22
   H2O + Palmitoyl-CoA (n-C16:0CoA) => CoA + H+ + Hexadecanoate (n-C16:0)  (cytosol)
   Genes: JKJGDJ_04317

21. Acyl-[acyl-carrier-protein] synthetase  (n-C16:0), EC 6.2.1.20
   Acyl carrier protein + ATP + Hexadecanoate (n-C16:0) => AMP + Palmitoyl-ACP (n-C16:0ACP) + Diphosphate  (cytosol)
   Genes: JKJGDJ_02209 or JKJGDJ_02289

22. Fatty-acid-CoA ligase (hexadecenoate transport via vectoral Co-A coupling)
   ATP [cytosol] + CoA [cytosol] + H+ [periplasm] + Hexadecenoate (n-C16:1) [periplasm] => AMP [cytosol] + H+ [cytosol] + Hexadecenoyl-CoA (n-C16:1CoA) [cytosol] + Diphosphate [cytosol]
   Genes: JKJGDJ_00393 or JKJGDJ_01960 or JKJGDJ_03474

23. Fatty-acid-CoA thioesterase (hexadecenoate)
   H2O + Hexadecenoyl-CoA (n-C16:1CoA) => CoA + H+ + Hexadecenoate (n-C16:1)  (cytosol)
   Genes: JKJGDJ_04317

24. Fatty-acid-CoA ligase (octadecanoate transport via vectoral Co-A coupling)
   ATP [cytosol] + CoA [cytosol] + H+ [periplasm] + Octadecanoate (n-C18:0) [periplasm] => AMP [cytosol] + H+ [cytosol] + Diphosphate [cytosol] + Stearoyl-CoA (n-C18:0CoA) [cytosol]
   Genes: JKJGDJ_00393 or JKJGDJ_01960 or JKJGDJ_03474

25. Fatty-acid-CoA ligase (octadecenoate transport via vectoral Co-A coupling)
   ATP [cytosol] + CoA [cytosol] + H+ [periplasm] + Octadecenoate (n-C18:1) [periplasm] => AMP [cytosol] + H+ [cytosol] + Octadecenoyl-CoA (n-C18:1CoA) [cytosol] + Diphosphate [cytosol]
   Genes: JKJGDJ_00393 or JKJGDJ_01960 or JKJGDJ_03474

26. Fatty-acid-CoA ligase (hexanoate transport via vectoral Co-A coupling)
   ATP [cytosol] + CoA [cytosol] + H+ [periplasm] + Hexanoate (n-C6:0) [periplasm] => AMP [cytosol] + H+ [cytosol] + Hexanoyl-CoA (n-C6:0CoA) [cytosol] + Diphosphate [cytosol]
   Genes: JKJGDJ_00393 or JKJGDJ_01960 or JKJGDJ_03474

27. Fatty-acid-CoA ligase (octanoate transport via vectoral Co-A coupling)
   ATP [cytosol] + CoA [cytosol] + H+ [periplasm] + Octanoate (n-C8:0) [periplasm] => AMP [cytosol] + H+ [cytosol] + Octanoyl-CoA (n-C8:0CoA) [cytosol] + Diphosphate [cytosol]
   Genes: JKJGDJ_00393 or JKJGDJ_01960 or JKJGDJ_03474

28. Glucosamine-1-phosphate N-acetyltransferase, EC 2.3.1.157, 2.3.1.4
   Acetyl-CoA + D-Glucosamine 1-phosphate => N-Acetyl-D-glucosamine 1-phosphate + CoA + H+  (cytosol)
   Genes: JKJGDJ_03647 or JKJGDJ_04137

29. UDP-N-acetylglucosamine diphosphorylase, EC 2.7.7.23
   N-Acetyl-D-glucosamine 1-phosphate + H+ + UTP => Diphosphate + UDP-N-acetyl-D-glucosamine  (cytosol)
   Genes: JKJGDJ_03647 or JKJGDJ_04137

30. UDP-N-acetylglucosamine 1-carboxyvinyltransferase, EC 2.5.1.7
   Phosphoenolpyruvate + UDP-N-acetyl-D-glucosamine => Phosphate + UDP-N-acetyl-3-O-(1-carboxyvinyl)-D-glucosamine  (cytosol)
   Genes: JKJGDJ_03353

31. UDP-N-acetylenolpyruvoylglucosamine reductase, EC 1.3.1.98
   H+ + NADPH + UDP-N-acetyl-3-O-(1-carboxyvinyl)-D-glucosamine => NADP+ + UDP-N-acetylmuramate  (cytosol)
   Genes: JKJGDJ_02951 or JKJGDJ_05309

32. UDP-N-acetylmuramoyl-L-alanine synthetase, EC 6.3.2.8
   L-Alanine + ATP + UDP-N-acetylmuramate => ADP + H+ + Phosphate + UDP-N-acetylmuramoyl-L-alanine  (cytosol)
   Genes: JKJGDJ_02121 or JKJGDJ_02408

33. UDP-N-acetylmuramoyl-L-alanyl-D-glutamate synthetase, EC 6.3.2.9
   ATP + D-Glutamate + UDP-N-acetylmuramoyl-L-alanine => ADP + H+ + Phosphate + UDP-N-acetylmuramoyl-L-alanyl-D-glutamate  (cytosol)
   Genes: JKJGDJ_02124

34. UDP-N-acetylmuramoyl-L-alanyl-D-glutamyl-meso-2,6-diaminopimelate synthetase, EC 6.3.2.13
   Meso-2,6-Diaminoheptanedioate + ATP + UDP-N-acetylmuramoyl-L-alanyl-D-glutamate => ADP + H+ + Phosphate + UDP-N-acetylmuramoyl-L-alanyl-D-gamma-glutamyl-meso-2,6-diaminopimelate  (cytosol)
   Genes: JKJGDJ_02127

35. UTP-glucose-1-phosphate uridylyltransferase (irreversible), EC 2.7.7.64, 2.7.7.9
   D-Glucose 1-phosphate + H+ + UTP => Diphosphate + UDPglucose  (cytosol)
   Genes: JKJGDJ_05434

36. Glutamine-fructose-6-phosphate transaminase, EC 2.6.1.16
   D-Fructose 6-phosphate + L-Glutamine => D-Glucosamine 6-phosphate + L-Glutamate  (cytosol)
   Genes: JKJGDJ_02775 or JKJGDJ_03382 or JKJGDJ_03873

37. Phosphoglucosamine mutase, EC 5.4.2.10
   D-Glucosamine 1-phosphate <=> D-Glucosamine 6-phosphate  (cytosol)
   Genes: JKJGDJ_00793 or JKJGDJ_05523

38. Glutamate racemase, EC 5.1.1.3
   D-Glutamate <=> L-Glutamate  (cytosol)
   Genes: JKJGDJ_04899

39. Myo-inositol 1-phosphatase, EC 3.1.3.25
   H2O + 1D-myo-Inositol 1-phosphate => Myo-Inositol + Phosphate  (cytosol)
   Genes: JKJGDJ_00548 or JKJGDJ_01293

40. Undecaprenyl-diphosphatase
   H2O + Undecaprenyl diphosphate => H+ + Phosphate + Undecaprenyl phosphate  (cytosol)
   Genes: JKJGDJ_01577 or JKJGDJ_05614

41. GDP-mannose phyrophosphatase, EC 3.6.1.-, 3.6.1.21
   GDP-D-mannose + H2O => GMP + 2 H+ + D-Mannose 1-phosphate  (cytosol)

42. Mannose-1-phosphate guanylyltransferase (GDP), EC 2.7.7.22
   GDP + H+ + D-Mannose 1-phosphate => GDP-D-mannose + Phosphate  (cytosol)
   Genes: JKJGDJ_03647 or JKJGDJ_04492

Genes: JKJGDJ_04960, JKJGDJ_01851, JKJGDJ_02290, JKJGDJ_05422, JKJGDJ_02209, JKJGDJ_02289, JKJGDJ_02120, JKJGDJ_03170, JKJGDJ_05299, JKJGDJ_00104, JKJGDJ_00103, JKJGDJ_04317, JKJGDJ_00393, JKJGDJ_01960, JKJGDJ_03474, JKJGDJ_03647, JKJGDJ_04137, JKJGDJ_05434, JKJGDJ_02775, JKJGDJ_03382, JKJGDJ_03873, JKJGDJ_04899, JKJGDJ_04492, JKJGDJ_00548, JKJGDJ_01293, JKJGDJ_02125, JKJGDJ_00793, JKJGDJ_05523, JKJGDJ_02127, JKJGDJ_03353, JKJGDJ_02122, JKJGDJ_02124, JKJGDJ_02121, JKJGDJ_02408, JKJGDJ_02951, JKJGDJ_05309, JKJGDJ_01577, JKJGDJ_05614, JKJGDJ_02126